One subsystem of workspaceFinalTests12thSep (franciscozorrilla/Chalmers-iGEM2018), a genome-scale metabolic model of an organism or community that the file does not name: 27 reactions and 19 genes.

- D-erythrose 4-phosphate + H2O + phosphoenolpyruvate → 7-phospho-2-dehydro-3-deoxy-D-arabino-heptonic acid + phosphate in the system. 2-deoxy-D-arabino-heptulosonate 7-phosphate synthetase (EC 2.5.1.54), encoded by KQC44935.1 or KQC45645.1. Reaction included by getModelFromHomology
- 7-phospho-2-dehydro-3-deoxy-D-arabino-heptonic acid → 3-dehydroquinate + phosphate in the system. 3-dehydroquinate synthase (EC 1.1.1.25, 2.5.1.19, 2.7.1.71, 4.2.1.10, 4.2.3.4), encoded by KQC44845.1. Reaction included by getModelFromHomology
- 3-dehydroquinate → 3-dehydroshikimate + H2O in the system. 3-dehydroquinate dehydratase (EC 1.1.1.25, 2.5.1.19, 2.7.1.71, 4.2.1.10, 4.2.3.4), encoded by KQC44845.1. Reaction included by getModelFromHomology
- 3-dehydroshikimate + H+ + NADPH → NADP(+) + shikimate in the system. shikimate dehydrogenase (EC 1.1.1.25, 2.5.1.19, 2.7.1.71, 4.2.1.10, 4.2.3.4), encoded by KQC44845.1. Reaction included by getModelFromHomology
- NADP(+) + prephenate → 3-(4-hydroxyphenyl)pyruvate + CO2 + NADPH in the system. prephenate dehydrogenase (NADP) (EC 1.3.1.13), encoded by KQC45572.1. Reaction included by getModelFromHomology
- 3-(4-hydroxyphenyl)pyruvate + L-glutamate ⇌ 2-oxoglutarate + L-tyrosine in the system. tyrosine transaminase (EC 2.6.1.39, 2.6.1.57), encoded by KQC44052.1. Reaction included by getModelFromHomology
- 2-oxoadipic acid + L-glutamate ⇌ 2-oxoglutarate + L-2-aminoadipate in the system. 2-aminoadipate transaminase (EC 2.6.1.39, 2.6.1.57, 2.6.1.7), encoded by KQC43024.1 or KQC44052.1 or KQC44463.1. Reaction included by getModelFromHomology
- 2-oxoglutarate + L-aspartate ⇌ L-glutamate + oxaloacetate in the system. aspartate transaminase (EC 2.6.1.1), encoded by KQC42154.1 or KQC42727.1. Reaction included by getModelFromHomology
- L-glutamate + oxaloacetate → 2-oxoglutarate + L-aspartate in the system. aspartate transaminase (EC 2.6.1.1), encoded by KQC42154.1 or KQC42727.1. Reaction included by getModelFromHomology
- 2-oxoglutarate + erythro-4-hydroxy-L-glutamic acid → 4-hydroxy-2-oxoglutarate + L-glutamate in the system. L-erythro-4-hydroxyglutamate:2-oxoglutarate aminotransferase (EC 2.6.1.1), encoded by KQC42154.1 or KQC42727.1. Reaction included by getModelFromHomology
- 3-(imidazol-4-yl)-2-oxopropyl dihydrogen phosphate + L-glutamate → 2-oxoglutarate + L-histidinol phosphate in the system. histidinol-phosphate transaminase (EC 2.6.1.9), encoded by KQC43312.1. Reaction included by getModelFromHomology
- 2-oxoglutarate + L-phenylalanine ⇌ keto-phenylpyruvate + L-glutamate in the system. phenylalanine transaminase (EC 2.6.1.39, 2.6.1.57), encoded by KQC44052.1. Reaction included by getModelFromHomology
- L-phenylalanine + pyruvate ⇌ keto-phenylpyruvate + L-alanine in the system. phenylalanine transaminase (EC 2.6.1.57, 2.6.1.7), encoded by KQC43439.1. Reaction included by getModelFromHomology
- keto-phenylpyruvate + L-tryptophan → indole-3-pyruvate + L-phenylalanine in the system. tryptophan transaminase (EC 2.6.1.57, 2.6.1.7), encoded by KQC43439.1. Reaction included by getModelFromHomology
- 3-(4-hydroxyphenyl)pyruvate + L-alanine ⇌ L-tyrosine + pyruvate in the system. tyrosine transaminase (EC 2.6.1.57, 2.6.1.7), encoded by KQC43439.1. Reaction included by getModelFromHomology
- 3-(4-hydroxyphenyl)pyruvate + L-glutamate → 2-oxoglutarate + L-tyrosine in the system. tyrosine transaminase (EC 2.6.1.1), encoded by KQC42154.1 or KQC42727.1. Reaction included by getModelFromHomology
- 2-oxoglutarate + L-tryptophan → indole-3-pyruvate + L-glutamate in the system. tryptophan transaminase (EC 2.6.1.39, 2.6.1.57), encoded by KQC44052.1. Reaction included by getModelFromHomology
- ATP + shikimate → 3-phosphoshikimic acid + ADP + H+ in the system. shikimate kinase (EC 1.1.1.25, 2.5.1.19, 2.7.1.71, 4.2.1.10, 4.2.3.4), encoded by KQC44845.1. Reaction included by getModelFromHomology
- 3-phosphoshikimic acid + phosphoenolpyruvate → 5-O-(1-carboxyvinyl)-3-phosphoshikimic acid + phosphate in the system. 3-phosphoshikimate 1-carboxyvinyltransferase (EC 1.1.1.25, 2.5.1.19, 2.7.1.71, 4.2.1.10, 4.2.3.4), encoded by KQC44845.1. Reaction included by getModelFromHomology
- 5-O-(1-carboxyvinyl)-3-phosphoshikimic acid → chorismate + phosphate in the system. chorismate synthase (EC 4.2.3.5), encoded by KQC44007.1. Reaction included by getModelFromHomology
- chorismate + L-glutamine → anthranilate + H+ + L-glutamate + pyruvate in the system. anthranilate synthase (EC 4.1.3.27), encoded by KQC44405.1 and KQC42815.1. Reaction included by getModelFromHomology
- anthranilate + PRPP → diphosphate + N-(5-phospho-beta-D-ribosyl)anthranilate in the system. anthranilate phosphoribosyltransferase (EC 2.4.2.18), encoded by KQC44644.1. Reaction included by getModelFromHomology
- N-(5-phospho-beta-D-ribosyl)anthranilate → 1-(2-carboxyphenylamino)-1-deoxy-D-ribulose 5-phosphate in the system. phosphoribosylanthranilate isomerase (EC 5.3.1.24), encoded by KQC44959.1. Reaction included by getModelFromHomology
- 1-(2-carboxyphenylamino)-1-deoxy-D-ribulose 5-phosphate + H+ → 1-C-(indol-3-yl)glycerol 3-phosphate + CO2 + H2O in the system. indole-3-glycerol-phosphate synthase (EC 4.1.1.48, 4.1.3.27), encoded by KQC42815.1. Reaction included by getModelFromHomology
- 1-C-(indol-3-yl)glycerol 3-phosphate + L-serine → glyceraldehyde 3-phosphate + H2O + L-tryptophan in the system. tryptophan synthase (indoleglycerol phosphate) (EC 4.2.1.20), encoded by KQC43903.1. Reaction included by getModelFromHomology
- chorismate → prephenate in the system. chorismate mutase (EC 5.4.99.5), encoded by KQC40670.1. Reaction included by getModelFromHomology
- H+ + prephenate → CO2 + H2O + keto-phenylpyruvate in the system. prephenate dehydratase (EC 4.2.1.51), encoded by KQC41628.1. Reaction included by getModelFromHomology

Subsystem: Phenylalanine, tyrosine and tryptophan biosynthesis